One subsystem of Path2Models BMID000000140412, a genome-scale metabolic model of Escherichia coli O7:K1 (strain IAI39 / ExPEC): 35 reactions and 45 genes.
The model assigns no subsystems; reactions are grouped by the KEGG pathway of their KEGG reaction, so a group may be only a fragment of its pathway. Arrows are two-way because the pipeline did not curate directions.

- bis(beta-glucosyluronate)bilirubin + 2 H2O + 3 AH2 <=> 2 D-glucopyranuronate + 3 an oxidized electron acceptor + D-Urobilinogen in the intracellular. Bilirubin beta-diglucuronide glucuronosohydrolase (EC 1.-.-.-, 3.2.1.31), encoded by ECIAI39_1441.
- H2O + heme b + Farnesyl diphosphate <=> diphosphate(3-) + ferroheme o in the intracellular. protoheme IX farnesyltransferase (EC 2.5.1.-), encoded by ECIAI39_0245 or MetaCyc_GJ8I_255_MONOMER.
- ATP + L-glutamate + tRNA(Glu) <=> diphosphate(3-) + AMP + L-glutamyl-tRNA(Glu) in the intracellular. L-glutamate:tRNA(Glu) ligase (AMP-forming) (EC 6.1.1.17, 6.1.1.24), encoded by ECIAI39_2546 or MetaCyc_GJ8I_2623_MONOMER.
- H(+) + NADPH + L-glutamyl-tRNA(Glu) <=> (S)-4-amino-5-oxopentanoic acid zwitterion + NADP(+) + tRNA(Glu) in the intracellular. L-glutamate-semialdehyde: NADP+ oxidoreductase(L-glutamyl-tRNA(Glu)-forming) (EC 1.2.1.70), encoded by ECIAI39_1546 or MetaCyc_GJ8I_1607_MONOMER.
- 5-aminolevulinate <=> (S)-4-amino-5-oxopentanoic acid zwitterion in the intracellular. (S)-4-Amino-5-oxopentanoate 4,5-aminomutase (EC 5.4.3.8), encoded by ECIAI39_0158 or MetaCyc_GJ8I_165_MONOMER.
- H(+) + GTP + adenosylcobinamide phosphate(1-) <=> diphosphate(3-) + adenosylcobinamide-GDP in the intracellular. R05222 (EC 2.7.7.62), encoded by ECIAI39_1054 or MetaCyc_GJ8I_1096_MONOMER.
- H(+) + GMP(3-) + adenosylcobalamin <=> adenosylcobinamide-GDP + alpha-ribazole in the intracellular. R05223 (EC 2.7.8.26), encoded by ECIAI39_1055 or MetaCyc_GJ8I_1097_MONOMER.
- alpha-ribazole + phosphate <=> alpha-ribazole 5'-phosphate(2-) + H2O in the intracellular. R04594 (EC 3.1.3.73), encoded by ECIAI39_0613 or MetaCyc_GJ8I_629_MONOMER.
- H(+) + alpha-ribazole 5'-phosphate(2-) + nicotinate <=> 5,6-dimethylbenzimidazole + nicotinate beta-D-ribonucleotide in the intracellular. Nicotinate-nucleotide:dimethylbenzimidazole phospho-D-ribosyltransferase (EC 2.4.2.21), encoded by ECIAI39_1056 or MetaCyc_GJ8I_1098_MONOMER.
- 2 H(+) + heme b <=> Fe(2+) + Protoporphyrin in the intracellular. protoheme ferro-lyase (protoporphyrin-forming) (EC 4.99.1.1), encoded by ECIAI39_0196 or MetaCyc_GJ8I_204_MONOMER.
- 4 H(+) + 4 Fe(2+) + dioxygen <=> 4 Fe(3+) + 2 H2O in the intracellular. Fe(II):oxygen oxidoreductase (EC 1.16.3.1), encoded by ECIAI39_1147.
- H(+) + 2 H(+) + siroheme <=> Fe(2+) + sirohydrochlorin in the intracellular. S-Adenosyl-L-methionine:uroporphyrin-III C-methyltransferase (EC 4.99.1.4), encoded by ECIAI39_3852.
- H(+) + NADH(2-) + sirohydrochlorin <=> NAD(+) + dihydrosirohydrochlorin in the intracellular. S-Adenosyl-L-methionine:uroporphyrin-III C-methyltransferase (EC 1.3.1.76, 2.1.1.107), encoded by ECIAI39_3852.
- H(+) + 2 S-adenosyl-L-homocysteine + dihydrosirohydrochlorin <=> 2 S-adenosyl-L-methionine + uroporphyrinogen III(8-) in the intracellular. S-adenosyl-L-methionine:uroporphyrin-III C-methyltransferase (EC 2.1.1.107), encoded by ECIAI39_2987 or ECIAI39_3852.
- 2 CO(2) + 2 5'-deoxyadenosine + protoporphyrinogen(2-) + 2 L-methionine zwitterion <=> 2 S-adenosyl-L-methionine + coproporphyrinogen III(4-) in the intracellular. coproporphyrinogen-III:S-adenosyl-L-methionine oxidoreductase(decarboxylating) (EC 1.3.99.22), encoded by ECIAI39_3134 or ECIAI39_3373 or ECIAI39_4005 or ECIAI39_2581 or MetaCyc_GJ8I_3249_MONOMER or MetaCyc_GJ8I_3503_MONOMER or MetaCyc_GJ8I_4152_MONOMER.
- H(+) + precorrin-5(8-) + S-adenosyl-L-homocysteine <=> precorrin-4(8-) + S-adenosyl-L-methionine in the intracellular. S-adenosyl-L-methionine:precorrin-4 C11 methyltransferase (EC 2.1.1.133), encoded by MetaCyc_GJ8I_4000_MONOMER.
- 2 H(+) + dioxygen + coproporphyrinogen III(4-) <=> 2 CO(2) + 2 H2O + protoporphyrinogen(2-) in the intracellular. Coproporphyrinogen:oxygen oxidoreductase(decarboxylating) (EC 1.3.3.3), encoded by ECIAI39_2581 or ECIAI39_3134 or ECIAI39_3373 or ECIAI39_4005 or MetaCyc_GJ8I_3249_MONOMER or MetaCyc_GJ8I_3503_MONOMER or MetaCyc_GJ8I_2663_MONOMER.
- 4 H(+) + uroporphyrinogen III(8-) <=> 4 CO(2) + coproporphyrinogen III(4-) in the intracellular. Uroporphyrinogen-III carboxy-lyase (EC 4.1.1.37), encoded by ECIAI39_4387 or MetaCyc_GJ8I_4545_MONOMER.
- 4 H(+) + uroporphyrinogen I <=> 4 CO(2) + coproporphyrinogen I in the intracellular. Uroporphyrinogen I carboxy-lyase (EC 4.1.1.37), encoded by ECIAI39_4387 or MetaCyc_GJ8I_4545_MONOMER.
- Protoporphyrin + 3 Menaquinol <=> protoporphyrinogen(2-) + 3 Menaquinone in the intracellular. protoporphyrinogen IX:menaquinone oxidoreductase (EC 1.3.5.3), encoded by ECIAI39_3145.
- 3 hydrogen peroxide + Protoporphyrin <=> protoporphyrinogen(2-) + 3 dioxygen in the intracellular. protoporphyrinogen-IX:oxygen oxidoreductase (EC 1.3.3.4), encoded by ECIAI39_3145 or MetaCyc_GJ8I_3267_MONOMER.
- H2O + uroporphyrinogen III(8-) <=> preuroporphyrinogen(8-) in the intracellular. Hydroxymethylbilane hydro-lyase(cyclizing) (EC 4.2.1.75), encoded by ECIAI39_2986.
- H2O + 4 porphobilinogen(1-) <=> 4 NH4(+) + preuroporphyrinogen(8-) in the intracellular. porphobilinogen:(4-[2-carboxyethyl]-3-[carboxymethyl]pyrrol-2-yl)methyltransferase (hydrolysing) (EC 2.5.1.61, 4.2.1.24, 4.3.1.8), encoded by ECIAI39_2985.
- H(+) + 2 H2O + NAD(+) + 2 cob(II)alamin <=> 2 H(+) + NADH(2-) + 2 hydroxocobalamin in the intracellular. NADH:cob(III)alamine oxidoreductase (EC 1.16.1.3), encoded by ECIAI39_3153.
- H(+) + 2 H2O + porphobilinogen(1-) <=> 2 5-aminolevulinate in the intracellular. 5-aminolevulinate hydro-lyase (adding 5-aminolevulinate and cyclizing; porphobilinogen-forming) (EC 4.2.1.24), encoded by ECIAI39_0310 or MetaCyc_GJ8I_320_MONOMER.
- H(+) + ATP + Cob(I)yrinate a,c diamide <=> adenosylcob(III)yrinate a,c-diamide + triphosphate(4-) in the intracellular. ATP:cob(I)yrinic acid-a,c-diamide Cobeta-adenosyltransferase (EC 2.5.1.17), encoded by ECIAI39_0696 or ECIAI39_1608.
- 4 H(+) + 4 ADP + adenosylcobyrate + 4 L-glutamate + 4 phosphate <=> adenosylcob(III)yrinate a,c-diamide + 4 H2O + 4 ATP + 4 L-glutamine zwitterion in the intracellular. R05225 (EC 6.3.5.10), no gene assigned.
- 2 H2O + 2 ATP + 2 L-glutamine zwitterion + hydrogenobyrinate <=> 2 H(+) + 2 ADP + 2 L-glutamate + 2 phosphate + hydrogenobyrinate a,c-diamide in the intracellular. R05224 (EC 6.3.5.9), no gene assigned.
- H2O + ATP + Co(2+) + hydrogenobyrinate a,c-diamide <=> 3 H(+) + ADP + phosphate + cob(II)yrinic acid a,c diamide(4-) in the intracellular. hydrogenobyrinic-acid-a,c-diamide:cobalt cobalt-ligase (ADP-forming) (EC 6.6.1.2), no gene assigned.
- H(+) + cob(I)inamide + ATP <=> triphosphate(4-) + adenosylcobinamide in the intracellular. ATP:cobinamide Cobeta-adenosyltransferase (EC 2.5.1.17), encoded by ECIAI39_0696 or ECIAI39_1608 or MetaCyc_GJ8I_721_MONOMER or MetaCyc_GJ8I_1674_MONOMER.
- H(+) + ADP + adenosylcobinamide phosphate(1-) <=> ATP + adenosylcobinamide in the intracellular. R05221 (EC 2.7.1.156), encoded by ECIAI39_1054 or MetaCyc_GJ8I_1096_MONOMER.
- H(+) + GTP + adenosylcobinamide <=> H(+) + GDP(2-) + adenosylcobinamide phosphate(1-) in the intracellular. R06558 (EC 2.7.1.156), encoded by ECIAI39_1054.
- H(+) + ADP + adenosylcobinamide phosphate(1-) + phosphate <=> (R)-1-ammoniopropan-2-yl phosphate(1-) + ATP + adenosylcobyrate in the intracellular. adenosylcobyric acid:(R)-1-aminopropan-2-yl phosphate ligase (EC 6.3.1.10), no gene assigned.
- H(+) + ATP + cob(I)alamin <=> triphosphate(4-) + adenosylcobalamin in the intracellular. ATP:cob(I)alamin Co-beta-adenosyltransferase (EC 2.5.1.17), encoded by ECIAI39_2596 or MetaCyc_GJ8I_721_MONOMER or MetaCyc_GJ8I_1674_MONOMER.
- H(+) + precorrin-8X(7-) <=> hydrogenobyrinate in the intracellular. Precorrin 8X 11,12-methylmutase (EC 5.4.1.2), no gene assigned.

Genes: ECIAI39_3134, ECIAI39_3373, ECIAI39_4005, ECIAI39_2581, MetaCyc_GJ8I_3249_MONOMER, MetaCyc_GJ8I_3503_MONOMER, MetaCyc_GJ8I_4152_MONOMER, ECIAI39_3153, MetaCyc_GJ8I_2663_MONOMER, ECIAI39_1441, ECIAI39_0245, MetaCyc_GJ8I_255_MONOMER, ECIAI39_0196, MetaCyc_GJ8I_204_MONOMER, ECIAI39_1147, ECIAI39_4387, MetaCyc_GJ8I_4545_MONOMER, ECIAI39_2986, ECIAI39_2987, ECIAI39_3852, ECIAI39_2985, ECIAI39_0310, MetaCyc_GJ8I_320_MONOMER, ECIAI39_0158, MetaCyc_GJ8I_165_MONOMER, ECIAI39_1546, MetaCyc_GJ8I_1607_MONOMER, ECIAI39_2546, MetaCyc_GJ8I_2623_MONOMER, ECIAI39_0696, ECIAI39_1608, MetaCyc_GJ8I_721_MONOMER, MetaCyc_GJ8I_1674_MONOMER, ECIAI39_1054, MetaCyc_GJ8I_1096_MONOMER, ECIAI39_2596, ECIAI39_1055, MetaCyc_GJ8I_1097_MONOMER, ECIAI39_0613, MetaCyc_GJ8I_629_MONOMER, ECIAI39_1056, MetaCyc_GJ8I_1098_MONOMER, ECIAI39_3145, MetaCyc_GJ8I_3267_MONOMER, MetaCyc_GJ8I_4000_MONOMER

Subsystem: Porphyrin and chlorophyll metabolism